Purine and Pyrimidine Biosynthesis in Homo sapiens
Subsystem of EKVX_Zielinski_2017_core (PhysiCelldFBA/dfba_sbml_models), a genome-scale metabolic model of Homo sapiens. It holds 14 reactions and 12 genes.
The model file names no subsystems; reactions are grouped by the subsystem or pathway that their identifiers have in BiGG, VMH, KEGG or MetaCyc, so a group may be only a fragment of its pathway.

- L-Aspartate + GTP + IMP => N6-(1,2-Dicarboxyethyl)-AMP + GDP + 2 H+ + Phosphate in the cytosol. adenylosuccinate synthase (EC 6.3.4.4), encoded by ADSS2 or ADSS1 or ADSS1.
- 10-Formyltetrahydrofolate + 5-Amino-1-(5-Phospho-D-ribosyl)imidazole-4-carboxamide <=> 5-Formamido-1-(5-phospho-D-ribosyl)imidazole-4-carboxamide + 5,6,7,8-Tetrahydrofolate in the cytosol. phosphoribosylaminoimidazolecarboxamide formyltransferase (EC 2.1.2.3), encoded by ATIC.
- H2O + IMP <=> 5-Formamido-1-(5-phospho-D-ribosyl)imidazole-4-carboxamide in the cytosol. IMP cyclohydrolase (EC 2.1.2.3, 3.5.4.10), encoded by ATIC.
- 10-Formyltetrahydrofolate + N1-(5-Phospho-D-ribosyl)glycinamide <=> N2-Formyl-N1-(5-phospho-D-ribosyl)glycinamide + H+ + 5,6,7,8-Tetrahydrofolate in the cytosol. phosphoribosylglycinamide formyltransferase (EC 2.1.2.2), encoded by GART or GART.
- ATP + N2-Formyl-N1-(5-phospho-D-ribosyl)glycinamide + L-Glutamine + H2O => ADP + 2-(Formamido)-N1-(5-phospho-D-ribosyl)acetamidine + L-Glutamate + H+ + Phosphate in the cytosol. phosphoribosylformylglycinamidine synthase (EC 6.3.5.3), encoded by PFAS.
- ATP + 2-(Formamido)-N1-(5-phospho-D-ribosyl)acetamidine => ADP + 5-amino-1-(5-phospho-D-ribosyl)imidazole + 2 H+ + Phosphate in the cytosol. phosphoribosylaminoimidazole synthase (EC 6.3.3.1), encoded by GART or GART.
- ATP + L-Glutamine + H2O + UTP => ADP + CTP + L-Glutamate + 2 H+ + Phosphate in the cytosol. CTP synthase (glutamine) (EC 6.3.4.2), encoded by CTPS2 or CTPS2.
- (S)-Dihydroorotate + H2O <=> N-Carbamoyl-L-aspartate + H+ in the cytosol. dihydroorotase (EC 3.5.2.3), encoded by CAD.
- H2O + IMP + NAD+ => H+ + NADH + Xanthosine 5'-phosphate in the cytosol. IMP dehydrogenase (EC 1.1.1.205), encoded by IMPDH1 or IMPDH1 or IMPDH2.
- ATP + L-Glutamine + H2O + Xanthosine 5'-phosphate => AMP + L-Glutamate + GMP + 2 H+ + Diphosphate in the cytosol. GMP synthase (EC 6.3.5.2), encoded by GMPS.
- H+ + Orotidine 5'-phosphate => CO2 + UMP in the cytosol. orotidine-5'-phosphate decarboxylase (EC 4.1.1.23), encoded by UMPS.
- Orotidine 5'-phosphate + Diphosphate <=> Orotate + 5-Phospho-alpha-D-ribose 1-diphosphate in the cytosol. orotate phosphoribosyltransferase (EC 2.4.2.10), encoded by UMPS.
- L-Glutamine + H2O + 5-Phospho-alpha-D-ribose 1-diphosphate => L-Glutamate + Diphosphate + 5-Phospho-beta-D-ribosylamine in the cytosol. glutamine phosphoribosyldiphosphate amidotransferase (EC 2.4.2.14), encoded by PPAT.
- ATP + Glycine + 5-Phospho-beta-D-ribosylamine <=> ADP + N1-(5-Phospho-D-ribosyl)glycinamide + H+ + Phosphate in the cytosol. phosphoribosylglycinamide synthase (EC 6.3.4.13), encoded by GART or GART.

Genes: ADSS2, ADSS1, ATIC, CTPS2, CAD, GART, PPAT, GMPS, IMPDH1, IMPDH2, UMPS, PFAS